Vitamins and Cofactor Biosynthesis in Ardenticatena maritima 110S
Subsystem of EMBL GEMs Ardenticatena maritima 110S, a genome-scale metabolic model of Ardenticatena maritima 110S. It holds 7 reactions and 6 genes.
The model file names no subsystems; reactions are grouped by the subsystem or pathway that their identifiers have in BiGG, VMH, KEGG or MetaCyc, so a group may be only a fragment of its pathway.

1. Acyl Carrier Protein Synthase (ACPS), EC 3.6.1.-
   CoA + H2O -> 2 H+ + Pantetheine 4'-phosphate + Adenosine 3',5'-bisphosphate  (cytosol)
   Genes: WP_054493182.1 or WP_054494427.1

2. Oxygen Independent coproporphyrinogen-III oxidase (CPPPGOAN2)
   2 S-Adenosyl-L-methionine + Coproporphyrinogen III + 2 NADPH + 2 Ferredoxin (oxidized form 4:2) -> 2 CO2 + 2 5'-Deoxyadenosine + 2 H+ + 2 L-Methionine + 2 NADP+ + Protoporphyrinogen IX + 2 Ferredoxin (reduced form 4:2)  (cytosol)
   Genes: WP_082374478.1

3. Hydroxymethylpyrimidine kinase (CTP) (HMPK2)
   4-Amino-5-hydroxymethyl-2-methylpyrimidine + CTP -> 4-Amino-2-methyl-5-phosphomethylpyrimidine + CDP + H+  (cytosol)
   Genes: WP_054492697.1

4. Hydroxymethylpyrimidine kinase (UTP) (HMPK3)
   4-Amino-5-hydroxymethyl-2-methylpyrimidine + UTP -> 4-Amino-2-methyl-5-phosphomethylpyrimidine + H+ + UDP  (cytosol)
   Genes: WP_054492697.1

5. Hydroxymethylpyrimidine kinase (GTP) (HMPK4)
   4-Amino-5-hydroxymethyl-2-methylpyrimidine + GTP -> 4-Amino-2-methyl-5-phosphomethylpyrimidine + GDP + H+  (cytosol)
   Genes: WP_054492697.1

6. 5,10-methylenetetrahydrofolate reductase (FADH2) (MTHFR), EC 1.7.99.5
   FADH2 + H+ + 5,10-Methylenetetrahydrofolate -> 5-Methyltetrahydrofolate + FAD  (cytosol)
   Genes: WP_054494384.1

7. Phosphopantothenate-cysteine ligase (PPNCL), EC 6.3.2.5
   D-4'-Phosphopantothenate + CTP + L-Cysteine -> N-((R)-4-Phosphopantothenoyl)-L-cysteine + CDP + H+ + Phosphate  (cytosol)
   Genes: WP_054493233.1